sucrose biosynthesis II in Ectocarpus
Subsystem of 16bestgem Ectocarpus sp6 SP, a genome-scale metabolic model of Ectocarpus. It holds 5 reactions and 27 genes.

1. UTP:alpha-D-glucose-1-phosphate uridylyltransferase (GLUC1PURIDYLTRANS-RXN)
   UTP + α-D-glucopyranose 1-phosphate + H+ ⇌ UDP-α-D-glucose + diphosphate  (cytosol)
   Genes: (Ecto_sp6_S_contig280_8506_1 and Ecto_sp6_S_contig173_5026_1) or (Ecto_sp6_S_contig6_14558_1) or (Ecto_sp6_S_contig280_8506_1) or (Ecto_sp6_S_contig100_726_1) or (Ecto_sp6_S_contig21_6546_1) or (Ecto_sp6_S_contig98_18805_1) or (Ecto_sp6_S_contig156_4303_1) or (Ecto_sp6_S_contig280_8506_1 and Ecto_sp6_S_contig173_5026_1 and Ecto_sp6_S_contig6_14558_1) or (Ecto_sp6_S_contig395_11201_1 and Ecto_sp6_S_contig78_16819_1)

2. hexokinase (GLUCOKIN-RXN)
   D-glucopyranose + ATP → D-glucopyranose 6-phosphate + ADP + H+  (cytosol)
   Genes: (Ecto_sp6_S_contig11_1385_1) or (Ecto_sp6_S_contig24_7495_1) or (Ecto_sp6_S_contig35_10386_1) or (Ecto_sp6_S_contig71_16266_1) or (Ecto_sp6_S_contig19_5569_1)

3. alpha-D-Glucose 1-phosphate 1,6-phosphomutase (PHOSPHOGLUCMUT-RXN)
   α-D-glucopyranose 1-phosphate ⇌ D-glucopyranose 6-phosphate  (cytosol)
   Genes: (Ecto_sp6_S_contig1_146_1) or (Ecto_sp6_S_contig4_11474_1) or (Ecto_sp6_S_contig41_11895_1) or (Ecto_sp6_S_contig21_6546_1) or (Ecto_sp6_S_contig8_17175_1) or (Ecto_sp6_S_contig162_4680_1 and Ecto_sp6_S_contig133_3063_1) or (Ecto_sp6_S_contig133_3063_1)

4. beta-D-Glucose 6-phosphate ketol-isomerase (PGLUCISOM-RXN)
   α-D-glucose 6-phosphate ⇌ β-D-fructofuranose 6-phosphate  (cytosol)
   Genes: (Ecto_sp6_S_contig276_8315_1 and Ecto_sp6_S_contig8_16970_1) or (Ecto_sp6_S_contig145_3831_1 and Ecto_sp6_S_contig291_8710_1) or (Ecto_sp6_S_contig171_5008_1) or (Ecto_sp6_S_contig8_17175_1) or (Ecto_sp6_S_contig171_5008_1 and Ecto_sp6_S_contig291_8710_1 and Ecto_sp6_S_contig145_3831_1) or (Ecto_sp6_S_contig145_3831_1) or (Ecto_sp6_S_contig291_8710_1) or (Ecto_sp6_S_contig291_8709_1)

5. RXN-14354
   a plant soluble heteroglycan + D-glucopyranose ⇌ a plant soluble heteroglycan + maltose  (cytosol)
   Genes: Ecto_sp6_S_contig6_14720_1